Purine and Pyrimidine Biosynthesis in Peptostreptococcus anaerobius VPI 4330 DSM 2949
Subsystem of EMBL GEMs Peptostreptococcus anaerobius VPI 4330 DSM 2949, a genome-scale metabolic model of Peptostreptococcus anaerobius VPI 4330 DSM 2949. It holds 19 reactions and 17 genes.
The model file names no subsystems; reactions are grouped by the subsystem or pathway that their identifiers have in BiGG, VMH, KEGG or MetaCyc, so a group may be only a fragment of its pathway.

1. Adenylosuccinate synthase (ADSS), EC 6.3.4.4
   L-Aspartate + GTP + IMP → N6-(1,2-Dicarboxyethyl)-AMP + GDP + 2 H+ + Phosphate  (cytosol)
   Genes: WP_002843211.1

2. Adenylsuccinate lyase (ADSL1r), EC 4.3.2.2
   N6-(1,2-Dicarboxyethyl)-AMP ⇌ AMP + Fumarate  (cytosol)
   Genes: WP_019595251.1

3. Adenylosuccinate lyase (ADSL2r), EC 4.3.2.2
   (S)-2-[5-Amino-1-(5-phospho-D-ribosyl)imidazole-4-carboxamido]succinate ⇌ 5-Amino-1-(5-Phospho-D-ribosyl)imidazole-4-carboxamide + Fumarate  (cytosol)
   Genes: WP_019595251.1

4. Phosphoribosylaminoimidazolecarboxamide formyltransferase (AICART), EC 2.1.2.3
   10-Formyltetrahydrofolate + 5-Amino-1-(5-Phospho-D-ribosyl)imidazole-4-carboxamide ⇌ 5-Formamido-1-(5-phospho-D-ribosyl)imidazole-4-carboxamide + 5,6,7,8-Tetrahydrofolate  (cytosol)
   Genes: WP_002846731.1

5. IMP cyclohydrolase (IMPC), EC 3.5.4.10
   H2O + IMP ⇌ 5-Formamido-1-(5-phospho-D-ribosyl)imidazole-4-carboxamide  (cytosol)
   Genes: WP_002846731.1

6. Phosphoribosylglycinamide formyltransferase (GARFT), EC 2.1.2.2
   10-Formyltetrahydrofolate + N1-(5-Phospho-D-ribosyl)glycinamide ⇌ N2-Formyl-N1-(5-phospho-D-ribosyl)glycinamide + H+ + 5,6,7,8-Tetrahydrofolate  (cytosol)
   Genes: WP_002846730.1

7. Phosphoribosylformylglycinamidine synthase (PRFGS), EC 6.3.5.3
   ATP + N2-Formyl-N1-(5-phospho-D-ribosyl)glycinamide + L-Glutamine + H2O → ADP + 2-(Formamido)-N1-(5-phospho-D-ribosyl)acetamidine + L-Glutamate + H+ + Phosphate  (cytosol)
   Genes: WP_019595446.1

8. Phosphoribosylaminoimidazole synthase (PRAIS), EC 6.3.3.1
   ATP + 2-(Formamido)-N1-(5-phospho-D-ribosyl)acetamidine → ADP + 5-amino-1-(5-phospho-D-ribosyl)imidazole + 2 H+ + Phosphate  (cytosol)
   Genes: WP_002846728.1

9. Aspartate carbamoyltransferase (ASPCT), EC 2.1.3.2
   L-Aspartate + Carbamoyl phosphate → N-Carbamoyl-L-aspartate + H+ + Phosphate  (cytosol)

10. Dihydroorotase (DHORTS), EC 3.5.2.3
   (S)-Dihydroorotate + H2O ⇌ N-Carbamoyl-L-aspartate + H+  (cytosol)
   Genes: WP_002844897.1

11. Dihydroorotic acid (menaquinone-8) (DHORD5)
   (S)-Dihydroorotate + Menaquinone 8 → Menaquinol 8 + Orotate  (cytosol)
   Genes: WP_002845186.1 and WP_002845187.1

12. Orotate phosphoribosyltransferase (ORPT), EC 2.4.2.10
   Orotidine 5'-phosphate + Diphosphate ⇌ Orotate + 5-Phospho-alpha-D-ribose 1-diphosphate  (cytosol)
   Genes: WP_002845184.1

13. Glutamine phosphoribosyldiphosphate amidotransferase (GLUPRT), EC 2.4.2.14
   L-Glutamine + H2O + 5-Phospho-alpha-D-ribose 1-diphosphate → L-Glutamate + Diphosphate + 5-Phospho-beta-D-ribosylamine  (cytosol)
   Genes: WP_002845106.1

14. Phosphoribosylglycinamide synthase (PRAGSr), EC 6.3.4.13
   ATP + Glycine + 5-Phospho-beta-D-ribosylamine ⇌ ADP + N1-(5-Phospho-D-ribosyl)glycinamide + H+ + Phosphate  (cytosol)
   Genes: WP_002842528.1

15. IMP dehydrogenase (IMPD), EC 1.1.1.205
   H2O + IMP + NAD+ → H+ + NADH + Xanthosine 5'-phosphate  (cytosol)
   Genes: WP_002845116.1

16. GMP synthase (GMPS2), EC 6.3.5.2
   ATP + L-Glutamine + H2O + Xanthosine 5'-phosphate → AMP + L-Glutamate + GMP + 2 H+ + Diphosphate  (cytosol)
   Genes: WP_019595529.1

17. Guanylate kinase  GMPdATP (GK2), EC 2.7.4.8
   DATP + GMP ⇌ DADP + GDP  (cytosol)
   Genes: WP_002842712.1

18. Orotidine-5'-phosphate decarboxylase (OMPDC), EC 4.1.1.23
   H+ + Orotidine 5'-phosphate → CO2 + UMP  (cytosol)
   Genes: WP_002844218.1

19. Phosphoribosylaminoimidazolesuccinocarboxamide synthase (PRASCSi), EC 6.3.2.6
   5-amino-1-(5-phospho-D-ribosyl)imidazole-4-carboxylate + L-Aspartate + ATP → (S)-2-[5-Amino-1-(5-phospho-D-ribosyl)imidazole-4-carboxamido]succinate + ADP + H+ + Phosphate  (cytosol)
   Genes: WP_002844074.1

Genes: WP_019595251.1, WP_002843211.1, WP_002846731.1, WP_002845186.1, WP_002845187.1, WP_002844897.1, WP_002846730.1, WP_002842712.1, WP_002845106.1, WP_019595529.1, WP_002845116.1, WP_002844218.1, WP_002845184.1, WP_002842528.1, WP_002846728.1, WP_002844074.1, WP_019595446.1